Starch and sucrose metabolism in Enterococcus faecium E1185
Subsystem of AGORA2 Enterococcus faecium E1185, a genome-scale metabolic model of Enterococcus faecium E1185, version 2.01. It holds 9 reactions and 12 genes.

reaction | equation | compartment | EC | gene rule | PMID
BGLA: 1,4-beta-D-Glucan glucohydrolase | cellobiose + H2O → 2 D-glucose | cytosol | 3.2.1.21 | OGU_RS14405 or OGU_RS19475 or OGU_RS07000 or OGU_RS12255 or OGU_RS06835 | -
MADGBG: beta-glucosidase (methyl-alpha-D-glucoside) | H2O + alpha-Methyl-D-glucoside ⇌ D-glucose + methanol | cytosol | 3.2.1.21 | OGU_RS19475 or OGU_RS14405 or OGU_RS12255 or OGU_RS07000 or OGU_RS06835 | -
MBDGBG: beta-glucosidase | H2O + beta-Methylglucoside ⇌ D-glucose + methanol | cytosol | 3.2.1.21 | OGU_RS19475 or OGU_RS14405 or OGU_RS12255 or OGU_RS07000 or OGU_RS06835 | -
MLTP4: Maltose phosphorylase | Maltose + phosphate ⇌ beta D-Glucose 1-phosphate + D-glucose | cytosol | 2.4.1.8 | (OGU_RS18685 or OGU_RS17685) and (OGU_RS17685 or OGU_RS18685) | -
TREGLUDR2: alpha,alpha-Trehalose:orthophosphate beta-D-glucosyltransferase | phosphate + Trehalose ⇌ beta D-Glucose 1-phosphate + D-glucose | cytosol | 2.4.1.64 | (OGU_RS18685 or OGU_RS17685) and (OGU_RS18685 or OGU_RS17685) | -
MALT: Alpha-Glucosidase | H2O + Maltose → 2 D-glucose | cytosol | 3.2.1.20 | OGU_RS10660 | -
MALT6PH: maltose-6-phosphate hydrolase | H2O + Maltose 6-phosphate → D-Glucose 6-phosphate + D-glucose | cytosol | 3.2.1.122 | OGU_RS20790 or OGU_RS12555 | -
MALTATr: maltose O-acetyltransferase | Acetyl-CoA + Maltose ⇌ Acetyl-maltose + CoA | cytosol | 2.3.1.79 | OGU_RS15635 | -
TRE6PH: trehalose-6-phosphate hydrolase | H2O + alpha,alpha-Trehalose 6-phosphate → D-Glucose 6-phosphate + D-glucose | cytosol | 3.2.1.93 | OGU_RS18880 | -

Genes: OGU_RS14405, OGU_RS19475, OGU_RS07000, OGU_RS12255, OGU_RS06835, OGU_RS10660, OGU_RS20790, OGU_RS12555, OGU_RS15635, OGU_RS18685, OGU_RS17685, OGU_RS18880